One subsystem of The Consensus Genome-Scale Metabolic Model of Yeast (nsdeshmukh306-ai/cncm-i745-digital-twin), a genome-scale metabolic model of Saccharomyces cerevisiae S288C: 97 reactions and 57 genes.

reaction | equation | compartment | EC | gene rule | PMID
3',5'-cyclic-nucleotide phosphodiesterase | 3',5'-cyclic dAMP + H2O => dAMP + H+ | cytoplasm | 3.1.4.53 | PDE2 [YOR360C] | -
5'-nucleotidase (dAMP) | dAMP + H2O => 2'-deoxyadenosine + phosphate | cytoplasm | - | YGK1 [YGL101W] or YBR242W | -
deoxyadenosine deaminase | 2'-deoxyadenosine + H+ + H2O => 2'-deoxyinosine + ammonium | cytoplasm | 3.5.4.2 | AAH1 [YNL141W] | -
deoxyadenylate kinase | ATP + dAMP <=> ADP + dADP | cytoplasm | - | FAP7 [YDL166C] | -
guanylate kinase (GMP:dATP) | dATP + GMP <=> dADP + GDP | cytoplasm | 2.7.4.8 | GUK1 [YDR454C] | -
nucleoside diphosphate kinase | ATP + dADP => ADP + dATP | cytoplasm | 2.7.4.6 | YNK1 [YKL067W] | -
dATP deamination | dATP + H+ + H2O => ammonium + dITP | cytoplasm | - | - | -
nucleoside diphosphate kinase | ATP + dIDP <=> ADP + dITP | cytoplasm | 2.7.4.6 | YNK1 [YKL067W] | -
Inosine triphosphate pyrophosphatase (ITPase) (Inosine triphosphatase) (EC 3.6.1.9) (Hydroxylaminopurine sensitivity protein 1) (Non-canonical purine NTP pyrophosphatase) (Non-standard purine NTP pyrophosphatase) (Nucleoside-triphosphate diphosphatase) (Nucleoside-triphosphate pyrophosphatase) (NTPase) | dATP + H2O => dAMP + diphosphate + H+ | cytoplasm | 3.6.1.9 | HAM1 [YJR069C] | -
Endopolyphosphatase (EC 3.6.1.10) (Deoxyadenosine triphosphate phosphohydrolase) (dATP phosphohydrolase) (EC 3.6.1.-) (Exopolyphosphatase) (EC 3.6.1.11) (Phosphate metabolism protein 5) | dATP + H2O => dADP + H+ + phosphate | cytoplasm | 3.6.1.10, 3.6.1.-, 3.6.1.11 | PPN1 [YDR452W] | -
dADP deamination | dADP + H+ + H2O => ammonium + dIDP | cytoplasm | - | - | -
3',5'-cyclic-nucleotide phosphodiesterase | 3',5'-cyclic IMP + H2O => H+ + IMP | cytoplasm | 3.1.4.53 | PDE2 [YOR360C] | -
5'-nucleotidase (IMP) | H2O + IMP => inosine + phosphate | cytoplasm | 3.1.3.99 | ISN1 [YOR155C] | 12735798
inosine phosphorylase | inosine + phosphate <=> alpha-D-ribose 1-phosphate(2-) + hypoxanthine | cytoplasm | 2.4.2.1 | PNP1 [YLR209C] | 23670538
guanosine phosphorylase | guanosine + phosphate <=> alpha-D-ribose 1-phosphate(2-) + guanine | cytoplasm | 2.4.2.1 | PNP1 [YLR209C] | 23670538
adenosine phosphorylase | adenosine + phosphate <=> adenine + alpha-D-ribose 1-phosphate(2-) | cytoplasm | 2.4.2.1 | PNP1 [YLR209C] | -
adenine deaminase | adenine + H+ + H2O => ammonium + hypoxanthine | cytoplasm | 3.5.4.2 | AAH1 [YNL141W] | -
hypoxanthine phosphoribosyltransferase (Hypoxanthine) | hypoxanthine + PRPP => diphosphate + IMP | cytoplasm | 2.4.2.8 | HPT1 [YDR399W] | -
adenylosuccinate synthase | GTP + IMP + L-aspartate => adenylo-succinate + GDP + 2 H+ + phosphate | cytoplasm | 6.3.4.4 | ADE12 [YNL220W] | -
adenylosuccinate lyase | adenylo-succinate <=> AMP + fumarate | cytoplasm | 4.3.2.2 | ADE13 [YLR359W] | -
IMP dehydrogenase | H2O + IMP + NAD => H+ + NADH + xanthosine-5-phosphate | cytoplasm | 1.1.1.205 | IMD2 [YHR216W] or IMD3 [YLR432W] or IMD4 [YML056C] | 11003640
GMP synthase | ATP + H2O + L-glutamine + xanthosine-5-phosphate => AMP + diphosphate + GMP + 2 H+ + L-glutamate | cytoplasm | 6.3.5.2 | GUA1 [YMR217W] | -
guanylate kinase | ATP + GMP => ADP + GDP | cytoplasm | 2.7.4.8 | GUK1 [YDR454C] | -
5'-nucleotidase (GMP) | GMP + H2O => guanosine + phosphate | cytoplasm | - | PHM8 [YER037W] | 23670538
guanosine kinase | ATP + guanosine => ADP + GMP + H+ | cytoplasm | - | - | -
5'-nucleotidase (XMP) | H2O + xanthosine-5-phosphate => phosphate + xanthosine | cytoplasm | - | - | -
inosine monophosphate cyclohydrolase | phosphoribosyl-formamido-carboxamide <=> H2O + IMP | cytoplasm | 2.1.2.3, 3.5.4.10 | ADE16 [YLR028C] or ADE17 [YMR120C] | -
adenine phosphoribosyltransferase | adenine + PRPP => AMP + diphosphate | cytoplasm | 2.4.2.7 | APT2 [YDR441C] or APT1 [YML022W] | 9864350
guanine deaminase | guanine + H+ + H2O => 9H-xanthine + ammonium | cytoplasm | 3.5.4.3 | GUD1 [YDL238C] | 15565584
xanthine phosphoribosyltransferase | 9H-xanthine + PRPP => diphosphate + xanthosine-5-phosphate | cytoplasm | 2.4.2.- | XPT1 [YJR133W] | -
guanine phosphoribosyltransferase | guanine + PRPP => diphosphate + GMP | cytoplasm | 2.4.2.8 | HPT1 [YDR399W] | -
deoxyguanosine phosphorylase | 2'-deoxyguanosine + phosphate <=> guanine + 2-deoxy-D-ribose 1-phosphate | cytoplasm | 2.4.2.1 | PNP1 [YLR209C] | -
insosine kinase | ATP + inosine => ADP + H+ + IMP | cytoplasm | - | - | -
3',5'-cyclic-nucleotide phosphodiesterase | 3',5'-cyclic CMP + H2O => CMP + H+ | cytoplasm | 3.1.4.53 | PDE2 [YOR360C] | -
adenosine monophosphate deaminase | AMP + H+ + H2O => ammonium + IMP | cytoplasm | 3.5.4.6 | AMD1 [YML035C] | -
adenylate cyclase | ATP => 3',5'-cyclic AMP + diphosphate | cytoplasm | 4.6.1.1 | CYR1 [YJL005W] | -
3',5'-cyclic-nucleotide phosphodiesterase | 3',5'-cyclic AMP + H2O => AMP + H+ | cytoplasm | 3.1.4.17, 3.1.4.53 | PDE1 [YGL248W] or PDE2 [YOR360C] | -
adenylate kinase | AMP + ATP => 2 ADP | cytoplasm | 2.7.4.3 | FAP7 [YDL166C] or ADK1 [YDR226W] | -
adenylate kinase | AMP + ATP => 2 ADP | mitochondrion | 2.7.4.10 | ADK2 [YER170W] | -
adenylate kinase (GTP) | AMP + GTP <=> ADP + GDP | mitochondrion | 2.7.4.10 | ADK2 [YER170W] | -
allantoinase, reaction | allantoin + H2O <=> allantoate + H+ | cytoplasm | 3.5.2.5 | DAL1 [YIR027C] | 4604238
allantoate amidinohydrolase | allantoate + H2O <=> urea + ureidoglycolic acid | cytoplasm | 3.5.3.4 | DAL2 [YIR029W] | 4604238
ureidoglycolate hydrolase | 2 H+ + H2O + ureidoglycolic acid => 2 ammonium + CO2 + glyoxylate | cytoplasm | 4.3.2.3 | DAL3 [YIR032C] | 1776360
ureidoglycolate hydrolase | ureidoglycolic acid => glyoxylate + urea | cytoplasm | 4.3.2.3 | DAL3 [YIR032C] | -
ATP adenylyltransferase | ADP + ATP + H+ => P(1),P(4)-bis(5'-adenosyl) tetraphosphate + phosphate | cytoplasm | 2.7.7.5, 2.7.7.53 | APA2 [YDR530C] | -
Ap4A hydrolase | H2O + P(1),P(4)-bis(5'-adenosyl) tetraphosphate <=> 2 ADP + 2 H+ | cytoplasm | 3.6.1.29 | HNT2 [YDR305C] | -
ATP adenylyltransferase | ADP + GTP + H+ => P1-(5'-adenosyl),P4-(5'-guanosyl) tetraphosphate + phosphate | cytoplasm | 2.7.7.53 | APA1 [YCL050C] | -
ATP adenylyltransferase | GDP + GTP + H+ => P(1),P(4)-bis(5'-guanosyl) tetraphosphate + phosphate | cytoplasm | 2.7.7.53 | APA1 [YCL050C] | -
nucleoside diphosphatase | ADP + H2O => AMP + H+ + phosphate | cytoplasm | 3.6.1.5 | YND1 [YER005W] | 10409709
nucleoside diphosphatase | GDP + H2O => GMP + H+ + phosphate | cytoplasm | 3.6.1.5 | YND1 [YER005W] | 10409709
nucleoside diphosphate kinase | ATP + GDP => ADP + GTP | cytoplasm | 2.7.4.6 | YNK1 [YKL067W] | -
nucleoside triphosphatase | GTP + H2O => GDP + H+ + phosphate | cytoplasm | 3.6.1.5 | FUN12 [YAL035W] or DNM1 [YLL001W] or YND1 [YER005W] | 10409709
nucleoside-diphosphatase (GDP), Golgi | GDP + H2O => GMP + H+ + phosphate | Golgi | 3.6.1.42 | GDA1 [YEL042W] | -
phosphoribosylpyrophosphate amidotransferase | H2O + L-glutamine + PRPP => 5-phosphoribosylamine + diphosphate + L-glutamate | cytoplasm | 2.4.2.14 | ADE4 [YMR300C] | -
phosphoribosylglycinamidine synthetase | 5-phosphoribosylamine + ATP + L-glycine => 5-phospho-ribosyl-glycineamide + ADP + H+ + phosphate | cytoplasm | 6.3.3.1, 6.3.4.13 | ADE57 [YGL234W] | -
glycinamide ribotide transformylase | 10-formyl-THF + 5-phospho-ribosyl-glycineamide => 5'-phosphoribosyl-N-formylglycineamide + H+ + THF | cytoplasm | 2.1.2.2 | ADE8 [YDR408C] | -
5'-phosphoribosylformyl glycinamidine synthetase | 5'-phosphoribosyl-N-formylglycineamide + ATP + H2O + L-glutamine => 5'-phosphoribosyl-N-formylglycineamidine + ADP + H+ + L-glutamate + phosphate | cytoplasm | 6.3.5.3 | ADE6 [YGR061C] | -
phopshoribosylaminoimidazole synthetase | 5'-phosphoribosyl-N-formylglycineamidine + ATP => 5'-phosphoribosyl-5-aminoimidazole + ADP + H+ + phosphate | cytoplasm | 6.3.3.1, 6.3.4.13 | ADE57 [YGL234W] | -
phosphoribosylaminoimidazole-carboxylase | 5'-phosphoribosyl-5-aminoimidazole + CO2 => H+ + phosphoribosyl-carboxy-aminoimidazole | cytoplasm | 4.1.1.21 | ADE2 [YOR128C] | -
phosphoribosyl amino imidazolesuccinocarbozamide synthetase | ATP + L-aspartate + phosphoribosyl-carboxy-aminoimidazole => 5'-phosphoribosyl-4-(N-succinocarboxamide)-5-aminoimidazole + ADP + 2 H+ + phosphate | cytoplasm | 6.3.2.6 | ADE1 [YAR015W] | -
adenylosuccinate lyase (AICAR) | 5'-phosphoribosyl-4-(N-succinocarboxamide)-5-aminoimidazole => AICAR + fumarate | cytoplasm | 4.3.2.2 | ADE13 [YLR359W] | -
phosphoribosylaminoimidazolecarboxamide formyltransferase | 10-formyl-THF + AICAR <=> phosphoribosyl-formamido-carboxamide + THF | cytoplasm | 2.1.2.3, 3.5.4.10 | ADE16 [YLR028C] or ADE17 [YMR120C] | -
guanosine phosphorylase | guanosine + phosphate <=> alpha-D-ribose 1-phosphate(2-) + guanine | mitochondrion | 2.4.2.1 | PNP1 [YLR209C] | 23670538
ribonucleoside-triphosphate reductase (ATP) | ATP + H+ + TRX1 => dATP + H2O + TRX1 disulphide | cytoplasm | - | TRX2 [YGR209C] | -
ribonucleoside-triphosphate reductase (GTP) | GTP + H+ + TRX1 => dGTP + H2O + TRX1 disulphide | cytoplasm | - | TRX2 [YGR209C] | -
nucleoside-triphosphatase (dGTP) | dGTP + H2O => dGDP + H+ + phosphate | cytoplasm | - | - | -
deoxyguanylate kinase (dGMP:ATP) | ATP + dGMP <=> ADP + dGDP | cytoplasm | 2.7.4.8 | GUK1 [YDR454C] | -
nucleoside diphosphate kinase | ATP + dGDP => ADP + dGTP | cytoplasm | 2.7.4.6 | YNK1 [YKL067W] | -
2'-Deoxyguanosine 5'-triphosphate diphosphohydrolase | dGTP + H2O => dGMP + diphosphate + H+ | cytoplasm | 3.6.1.9 | HAM1 [YJR069C] | -
5'-nucleotidase (dGMP) | dGMP + H2O => 2'-deoxyguanosine + phosphate | cytoplasm | - | YGK1 [YGL101W] or YBR242W | -
nucleoside-diphosphatase (dGDP) | dGDP + H2O => dGMP + H+ + phosphate | cytoplasm | - | - | -
ribonucleotide reductase | ADP + H+ + TRX1 => dADP + H2O + TRX1 disulphide | cytoplasm | 1.17.4.1 | RNR1 [YER070W] or RNR4 [YGR180C] or RNR3 [YIL066C] or RNR2 [YJL026W] | -
ribonucleotide reductase | ADP + H+ + TRX1 => dADP + H2O + TRX1 disulphide | nucleus | 1.17.4.1 | RNR1 [YER070W] or RNR4 [YGR180C] or RNR3 [YIL066C] or RNR2 [YJL026W] | -
ribonucleotide reductase | GDP + H+ + TRX1 => dGDP + H2O + TRX1 disulphide | cytoplasm | 1.17.4.1 | RNR1 [YER070W] or RNR4 [YGR180C] or RNR3 [YIL066C] or RNR2 [YJL026W] | -
ribonucleotide reductase | GDP + H+ + TRX1 => dGDP + H2O + TRX1 disulphide | nucleus | 1.17.4.1 | RNR1 [YER070W] or RNR4 [YGR180C] or RNR3 [YIL066C] or RNR2 [YJL026W] | -
5'-nucleotidase (AMP) | AMP + H2O => adenosine + phosphate | cytoplasm | - | - | -
adenosine deaminase | adenosine + H+ + H2O => ammonium + inosine | cytoplasm | 3.5.4.2 | AAH1 [YNL141W] | -
adenosine kinase | adenosine + ATP => ADP + AMP + H+ | cytoplasm | 2.7.1.20 | ADO1 [YJR105W] | -
ATP deamination | ATP + H+ + H2O => ammonium + ITP | cytoplasm | - | - | -
nucleoside triphosphatase | H2O + ITP => H+ + IDP + phosphate | cytoplasm | 3.6.1.5 | HAM1 [YJR069C] | -
nucleoside diphosphatase | H2O + IDP => H+ + IMP + phosphate | cytoplasm | 3.6.1.5 | YND1 [YER005W] | -
nucleoside diphosphate kinase | ATP + IDP => ADP + ITP | cytoplasm | 2.7.4.6 | YNK1 [YKL067W] | -
ADP deamination | ADP + H+ + H2O => ammonium + IDP | cytoplasm | - | - | -
ADP-ribose 1''-phosphate phosphatase (EC 3.1.3.84) (EC 3.2.2.-) ([Protein ADP-ribosylglutamate] hydrolase) | H2O + ADP-D-ribose 1''-phosphate <=> phosphate + ADP-ribose | cytoplasm | 3.1.3.84, 3.2.2.- | POA1 [YBR022W] or PDL32 [YMR087W] | -
ADP-ribose pyrophosphatase (EC 3.6.1.13) (ADP-ribose diphosphatase) (ADP-ribose phosphohydrolase) (Adenosine diphosphoribose pyrophosphatase) (ADPR-PPase) | H2O + ADP-ribose <=> AMP + 2 H+ + D-ribofuranose 5-phosphate | cytoplasm | 3.6.1.13 | YSA1 [YBR111C] | -
dTTP diphosphohydrolase | dTTP + H2O => diphosphate + dTMP + H+ | cytoplasm | 3.6.1.9 | HAM1 [YJR069C] | -
Inosine triphosphate pyrophosphatase (ITPase) (Inosine triphosphatase) (EC 3.6.1.9) (Hydroxylaminopurine sensitivity protein 1) (Non-canonical purine NTP pyrophosphatase) (Non-standard purine NTP pyrophosphatase) (Nucleoside-triphosphate diphosphatase) (Nucleoside-triphosphate pyrophosphatase) (NTPase) | H2O + 2'-deoxyribonucleoside 5'-triphosphate <=> diphosphate + H+ + 2'-deoxyribonucleoside 5'-phosphate | cytoplasm | 3.6.1.9 | HAM1 [YJR069C] | -
Polyphosphate phosphohydrolase | H2O + polyphosphate <=> H+ + 2 phosphate | cytoplasm | 3.6.1.10, 3.6.1.-, 3.6.1.11 | PPX1 [YHR201C] or PPN1 [YDR452W] | -
Guanosine 3'-phosphate phosphohydrolase | H2O + 3'-GMP => guanosine + phosphate | cytoplasm | 3.1.3.6 | - | -
adenosine 3'-phosphate phosphohydrolase | H2O + 3'-AMP => adenosine + phosphate | cytoplasm | 3.1.3.6 | - | -
Triphosphate phosphohydrolase | H2O + triphosphate => diphosphate + phosphate | cytoplasm | 3.6.1.25 | PPX1 [YHR201C] or PPN1 [YDR452W] | -
cyclic phosphodiesterase | H2O + 2',3'-cyclic GMP => H+ + guanosine 2'-monophosphate | cytoplasm | 3.1.4.37 | CPD1 [YGR247W] | -
alkaline phosphatase | H2O + guanosine 2'-monophosphate => guanosine + phosphate | cytoplasm | 3.1.3.- | - | -
alkaline phosphatase | adenosine 2'-phosphate + H2O => adenosine + phosphate | cytoplasm | 3.1.3.- | - | -
guanylate cyclase | GTP => 3',5'-cyclic GMP + diphosphate | cytoplasm | 4.6.1.2 | CYR1 [YJL005W] | -
3',5'-cyclic-nucleotide phosphodiesterase | 3',5'-cyclic GMP + H2O => GMP + H+ | cytoplasm | 3.1.4.53 | PDE2 [YOR360C] | -
bis(5'-adenosyl)-triphosphatase | H2O + P(1),P(3)-bis(5'-adenosyl) triphosphate => ADP + AMP + 2 H+ | cytoplasm | 3.6.1.29 | HNT2 [YDR305C] | -

Genes: PDE1, PDE2, ISN1, ADE6, AAH1, APT2, APT1, ADO1, AMD1, CYR1, FAP7, ADK1, ADK2, ADE13, ADE12, DAL2, DAL1, HNT2, APA2, APA1, GUK1, ADE8, GUA1, GUD1, HPT1, IMD2, IMD3, IMD4, ADE16, ADE17, YND1, YNK1, FUN12, DNM1, HAM1, GDA1, ADE57, ADE1, ADE2, ADE4, PNP1, TRX2, RNR1, RNR4, RNR3, RNR2, DAL3, XPT1, YGK1, YBR242W, PHM8, POA1, PDL32, YSA1, PPX1, PPN1, CPD1

Subsystem: Purine metabolism